One subsystem of iCV785 (rpazuki/Organisms-Of-Interest), a genome-scale metabolic model of an organism or community that the file does not name: 4 reactions and 3 genes.

1. ALDOSE1EPIM-RXN, EC 5.1.3.3
   beta-D-galactose => alpha-D-galactose  (cytosol)
   Genes: Rhimi1_1_285317 or Rhimi1_1_287146

2. GALACTOKIN-RXN, EC 2.7.1.6
   alpha-D-galactose + ATP => ADP + alpha-D-galactose 1-phosphate + H+  (cytosol)
   Genes: Rhimi1_1_202545

3. RXN-10639
   alpha-D-glucose 1-phosphate => beta-D-glucose 1-phosphate  (cytosol)
   Genes: none (spontaneous)

4. BETA-PHOSPHOGLUCOMUTASE-RXN, EC 5.4.2.6
   beta-D-glucose 1-phosphate => beta-D-glucose-6-phosphate  (cytosol)

Genes: Rhimi1_1_285317, Rhimi1_1_287146, Rhimi1_1_202545

Subsystem: D-galactose degradation I (Leloir pathway)